One subsystem of AGORA2 Streptococcus pneumoniae GA47688, a genome-scale metabolic model of Streptococcus pneumoniae GA47688, version 2.01: 3 reactions and 2 genes.

1. 6, 7-Dihydropteridine Reductase, EC 1.5.1.34
   6,7-dihydrobiopterin + H+ + NADH => NAD+ + 5,6,7,8-tetrahydrobiopterin  (cytosol)
   Genes: SPAR103_RS08060

2. GTP Cyclohydrolase I, EC 3.5.4.16
   GTP + H2O => 7,8-dihydroneopterin 3-triphosphate(4-) + Formate + H+  (cytosol)
   Genes: 760844.3.304_1.peg

3. NADPH:6, 7-Dihydropteridine Oxidoreductase Ec:1.5.1.34
   6,7-dihydrobiopterin + H+ + NADPH => NADP+ + 5,6,7,8-tetrahydrobiopterin  (cytosol)
   Genes: SPAR103_RS08060

Genes: SPAR103_RS08060, 760844.3.304_1.peg

Subsystem: Tetrahydrobiopterin metabolism